Glycine, serine, alanine, and threonine metabolism in Enterobacter hormaechei FDAARGOS 68
Subsystem of AGORA2 Enterobacter hormaechei FDAARGOS 68, a genome-scale metabolic model of Enterobacter hormaechei FDAARGOS 68, version 2.01. It holds 22 reactions and 23 genes.

reaction | equation | compartment | EC | gene rule | PMID
AACTOOR: Aminoacetone:Oxygen Oxidoreductase (Deaminating) (Flavin-Containing) | ammonioacetone + Water + O2 -> Hydrogen peroxide + methylglyoxal + Ammonium | cytosol | 1.4.3.21, 1.4.3.4, 1.4.3.6 | Enterobacter_hormaechei_FDAARGOS_68__.RAST.CDS.2080 | -
ASPKi: aspartate kinase, irreversible | L-aspartate + ATP -> 4-Phospho-L-aspartate + ADP | cytosol | - | Enterobacter_hormaechei_FDAARGOS_68__.RAST.CDS.4248 or Enterobacter_hormaechei_FDAARGOS_68__.RAST.CDS.3468 or Enterobacter_hormaechei_FDAARGOS_68__.RAST.CDS.3832 | -
ASAD: aspartate-semialdehyde dehydrogenase | L-Aspartate 4-semialdehyde + Nicotinamide adenine dinucleotide phosphate + hydrogenphosphate <-> 4-Phospho-L-aspartate + proton + Nicotinamide adenine dinucleotide phosphate - reduced | cytosol | 1.2.1.11 | Enterobacter_hormaechei_FDAARGOS_68__.RAST.CDS.124 | -
CHOLD: choline dehydrogenase | Choline + Nicotinamide adenine dinucleotide -> betaine aldehyde + proton + Nicotinamide adenine dinucleotide - reduced | cytosol | 1.1.1.-, 1.1.1.1 | Enterobacter_hormaechei_FDAARGOS_68__.RAST.CDS.2957 | -
BETALDHx: betaine-aldehyde dehydrogenase | betaine aldehyde + Water + Nicotinamide adenine dinucleotide -> glycine betaine + 2 proton + Nicotinamide adenine dinucleotide - reduced | cytosol | 1.2.1.8 | Enterobacter_hormaechei_FDAARGOS_68__.RAST.CDS.2956 | -
BETALDHy: betaine-aldehyde dehydrogenase | betaine aldehyde + Water + Nicotinamide adenine dinucleotide phosphate -> glycine betaine + 2 proton + Nicotinamide adenine dinucleotide phosphate - reduced | cytosol | 1.2.1.8 | Enterobacter_hormaechei_FDAARGOS_68__.RAST.CDS.2956 | -
HSDx: homoserine dehydrogenase (NADH) | L-homoserine + Nicotinamide adenine dinucleotide <-> L-Aspartate 4-semialdehyde + proton + Nicotinamide adenine dinucleotide - reduced | cytosol | 1.1.1.3 | Enterobacter_hormaechei_FDAARGOS_68__.RAST.CDS.3468 or Enterobacter_hormaechei_FDAARGOS_68__.RAST.CDS.4248 | -
HSDy: homoserine dehydrogenase (NADPH) | L-homoserine + Nicotinamide adenine dinucleotide phosphate <-> L-Aspartate 4-semialdehyde + proton + Nicotinamide adenine dinucleotide phosphate - reduced | cytosol | 1.1.1.3 | Enterobacter_hormaechei_FDAARGOS_68__.RAST.CDS.3468 or Enterobacter_hormaechei_FDAARGOS_68__.RAST.CDS.4248 | -
HSK: homoserine kinase | ATP + L-homoserine -> ADP + proton + O-phosphonato-L-homoserine(2-) | cytosol | 2.7.1.39 | Enterobacter_hormaechei_FDAARGOS_68__.RAST.CDS.3467 | -
THRS: Threonine Synthase | Water + O-phosphonato-L-homoserine(2-) -> hydrogenphosphate + L-threonine | cytosol | 4.2.3.1 | Enterobacter_hormaechei_FDAARGOS_68__.RAST.CDS.3466 | -
THRAi: Threonine aldolase | L-threonine -> Acetaldehyde + Glycine | cytosol | - | Enterobacter_hormaechei_FDAARGOS_68__.RAST.CDS.2632 | -
GCCa: glycine-cleavage complex | Glycine + proton + Lipoylprotein -> S-Aminomethyldihydrolipoylprotein + Carbon dioxide | cytosol | 1.4.4.2 | Enterobacter_hormaechei_FDAARGOS_68__.RAST.CDS.608 | -
GCCb: glycine cleavage complex | S-Aminomethyldihydrolipoylprotein + 5,6,7,8-Tetrahydrofolate -> Dihydrolipolprotein + 5,10-Methylenetetrahydrofolate + Ammonium | cytosol | 2.1.2.10 | Enterobacter_hormaechei_FDAARGOS_68__.RAST.CDS.606 and Enterobacter_hormaechei_FDAARGOS_68__.RAST.CDS.607 | -
GCCc: glycine-cleavage complex | Dihydrolipolprotein + Nicotinamide adenine dinucleotide -> proton + Lipoylprotein + Nicotinamide adenine dinucleotide - reduced | cytosol | 1.8.1.4 | Enterobacter_hormaechei_FDAARGOS_68__.RAST.CDS.3361 or (Enterobacter_hormaechei_FDAARGOS_68__.RAST.CDS.607 and Enterobacter_hormaechei_FDAARGOS_68__.RAST.CDS.608) or (Enterobacter_hormaechei_FDAARGOS_68__.RAST.CDS.607 and unknown genes | -
GHMT2r: Glycine Hydroxymethyltransferase, Reversible | L-serine + 5,6,7,8-Tetrahydrofolate <-> Glycine + Water + 5,10-Methylenetetrahydrofolate | cytosol | 2.1.2.1 | Enterobacter_hormaechei_FDAARGOS_68__.RAST.CDS.1006 | -
GLYATi: glycine C-acetyltransferase irreversible | Acetyl-CoA + Glycine -> L-2-amino-3-oxobutanoic acid + Coenzyme A | cytosol | - | Enterobacter_hormaechei_FDAARGOS_68__.RAST.CDS.3965 | -
THRD: L-threonine dehydrogenase | Nicotinamide adenine dinucleotide + L-threonine -> L-2-amino-3-oxobutanoic acid + proton + Nicotinamide adenine dinucleotide - reduced | cytosol | 1.1.1.103 | Enterobacter_hormaechei_FDAARGOS_68__.RAST.CDS.3964 | -
THRD_L: L-Threonine Deaminase | L-threonine -> 2-Oxobutanoate + Ammonium | cytosol | 4.3.1.19 | Enterobacter_hormaechei_FDAARGOS_68__.RAST.CDS.402 or Enterobacter_hormaechei_FDAARGOS_68__.RAST.CDS.4272 | -
PGCDr: 3-Phospho-D-glycerateNAD+ 2-oxidoreductase | 3-Phospho-D-glycerate + Nicotinamide adenine dinucleotide <-> 3-phosphonatooxypyruvate(3-) + proton + Nicotinamide adenine dinucleotide - reduced | cytosol | 1.1.1.95 | Enterobacter_hormaechei_FDAARGOS_68__.RAST.CDS.599 | -
PSERT: Phosphoserine Transaminase | 3-phosphonatooxypyruvate(3-) + L-glutamate -> 2-Oxoglutarate + O-Phospho-L-serine | cytosol | 2.6.1.52 | Enterobacter_hormaechei_FDAARGOS_68__.RAST.CDS.2585 | -
PSP_L: Phosphoserine Phosphatase (L-Serine) | Water + O-Phospho-L-serine -> hydrogenphosphate + L-serine | cytosol | 3.1.3.3 | Enterobacter_hormaechei_FDAARGOS_68__.RAST.CDS.3484 | -
SERD_D: d_Serine deaminase | D-serine -> Ammonium + Pyruvate | cytosol | 4.3.1.18 | Enterobacter_hormaechei_FDAARGOS_68__.RAST.CDS.4087 | -